AGORA2 Salmonella enterica subsp enterica serovar Dublin str SL1438: Peptide metabolism
Organism: Salmonella enterica subsp enterica serovar Dublin str SL1438
18 reactions and 9 genes.

reaction | equation | compartment | EC | gene rule | PMID
Hydrolysis of L-alanyl-L-aspartate | L-alanyl-L-aspartate + H2O <-> L-alanine + L-aspartate | cytosol | 3.4.11.23 | (WP_001018214.1 or SEEDSL_RS46515) or SEEDSL_RS26570 or SEEDSL_RS32685 or SEEDSL_RS39090 or SEEDSL_RS28260 or (WP_000133534.1 or SEEDSL_RS29805) or (SEEDSL_RS28260 or SEEDSL_RS26385) | -
Hydrolysis of L-alanyl-L-glutamine | L-alanyl-L-glutamine + H2O <-> L-alanine + L-glutamine | cytosol | 3.4.11.23 | (WP_001018214.1 or SEEDSL_RS46515) or SEEDSL_RS26570 or SEEDSL_RS32685 or SEEDSL_RS39090 or SEEDSL_RS28260 or (SEEDSL_RS29805 or WP_000133534.1) or (SEEDSL_RS26385 or SEEDSL_RS28260) | -
Hydrolysis of L-alanyl-L-glutamate | L-alanyl-L-glutamate + H2O <-> L-alanine + L-glutamate | cytosol | 3.4.11.23 | (SEEDSL_RS46515 or WP_001018214.1) or SEEDSL_RS26570 or SEEDSL_RS32685 or SEEDSL_RS39090 or SEEDSL_RS28260 or (SEEDSL_RS29805 or WP_000133534.1) or (SEEDSL_RS26385 or SEEDSL_RS28260) | -
Hydrolysis of L-alanylglycine | L-alanylglycine + H2O <-> L-alanine + Glycine | cytosol | 3.4.11.23 | (SEEDSL_RS46515 or WP_001018214.1) or SEEDSL_RS26570 or SEEDSL_RS32685 or SEEDSL_RS39090 or SEEDSL_RS28260 or (WP_000133534.1 or SEEDSL_RS29805) or (SEEDSL_RS26385 or SEEDSL_RS28260) | -
Hydrolysis of L-alanyl-L-histidine | L-alanyl-L-histidine + H2O <-> L-alanine + L-histidine | cytosol | 3.4.11.23 | (WP_001018214.1 or SEEDSL_RS46515) or SEEDSL_RS26570 or SEEDSL_RS32685 or SEEDSL_RS39090 or SEEDSL_RS28260 or (SEEDSL_RS29805 or WP_000133534.1) or (SEEDSL_RS28260 or SEEDSL_RS26385) | -
Hydrolysis of L-alanyl-L-leucine | L-alanyl-L-leucine + H2O <-> L-alanine + L-leucine | cytosol | 3.4.11.23 | (SEEDSL_RS46515 or WP_001018214.1) or SEEDSL_RS26570 or SEEDSL_RS32685 or SEEDSL_RS39090 or SEEDSL_RS28260 or (SEEDSL_RS29805 or WP_000133534.1) or (SEEDSL_RS28260 or SEEDSL_RS26385) | -
Hydrolysis of L-alanyl-L-threonine | L-alanyl-L-threonine + H2O <-> L-alanine + L-threonine | cytosol | 3.4.11.23 | (WP_001018214.1 or SEEDSL_RS46515) or SEEDSL_RS26570 or SEEDSL_RS32685 or SEEDSL_RS39090 or SEEDSL_RS28260 or (WP_000133534.1 or SEEDSL_RS29805) or (SEEDSL_RS28260 or SEEDSL_RS26385) | -
Hydrolysis of L-methionyl-L-alanine | H2O + L-methionyl-L-alanine <-> L-alanine + L-methionine | cytosol | 3.4.11.23 | (WP_001018214.1 or SEEDSL_RS46515) or SEEDSL_RS26570 or SEEDSL_RS32685 or SEEDSL_RS39090 or SEEDSL_RS28260 or (SEEDSL_RS29805 or WP_000133534.1) or (SEEDSL_RS26385 or SEEDSL_RS28260) | -
Hydrolysis of Glycyl-L-methionine | Glycyl-L-methionine + H2O <-> Glycine + L-methionine | cytosol | 3.4.11.23 | (SEEDSL_RS46515 or WP_001018214.1) or SEEDSL_RS26570 or SEEDSL_RS32685 or SEEDSL_RS39090 or SEEDSL_RS28260 or (SEEDSL_RS29805 or WP_000133534.1) or (SEEDSL_RS28260 or SEEDSL_RS26385) | -
Hydrolysis of Glycyl-L-asparagine | Glycyl-L-asparagine + H2O <-> L-asparagine + Glycine | cytosol | 3.4.11.23 | (SEEDSL_RS46515 or WP_001018214.1) or SEEDSL_RS26570 or SEEDSL_RS32685 or SEEDSL_RS39090 or SEEDSL_RS28260 or (SEEDSL_RS29805 or WP_000133534.1) or (SEEDSL_RS26385 or SEEDSL_RS28260) | -
Hydrolysis of Glycyl-L-aspartate | Glycyl-L-aspartate + H2O <-> L-aspartate + Glycine | cytosol | 3.4.11.23 | (SEEDSL_RS46515 or WP_001018214.1) or SEEDSL_RS26570 or SEEDSL_RS32685 or SEEDSL_RS39090 or SEEDSL_RS28260 or (SEEDSL_RS29805 or WP_000133534.1) or (SEEDSL_RS26385 or SEEDSL_RS28260) | -
Hydrolysis of Glycyl-L-glutamine | Glycyl-L-glutamine + H2O <-> L-glutamine + Glycine | cytosol | 3.4.11.23 | (SEEDSL_RS46515 or WP_001018214.1) or SEEDSL_RS26570 or SEEDSL_RS32685 or SEEDSL_RS39090 or SEEDSL_RS28260 or (SEEDSL_RS29805 or WP_000133534.1) or (SEEDSL_RS28260 or SEEDSL_RS26385) | -
Hydrolysis of Glycyl-L-glutamate | Glycyl-L-glutamate + H2O <-> L-glutamate + Glycine | cytosol | 3.4.11.23 | (SEEDSL_RS46515 or WP_001018214.1) or SEEDSL_RS26570 or SEEDSL_RS32685 or SEEDSL_RS39090 or SEEDSL_RS28260 or (SEEDSL_RS29805 or WP_000133534.1) or (SEEDSL_RS28260 or SEEDSL_RS26385) | -
Hydrolysis of Glycylleucine | Glycylleucine + H2O <-> Glycine + L-leucine | cytosol | 3.4.11.2 | (SEEDSL_RS46515 or WP_001018214.1) or SEEDSL_RS26570 or SEEDSL_RS32685 or SEEDSL_RS39090 or SEEDSL_RS28260 or (SEEDSL_RS29805 or WP_000133534.1) or (SEEDSL_RS28260 or SEEDSL_RS26385) | -
Hydrolysis of Glycylphenylalanine | Glycylphenylalanine + H2O <-> Glycine + L-phenylalanine | cytosol | 3.4.11.2 | (SEEDSL_RS46515 or WP_001018214.1) or SEEDSL_RS26570 or SEEDSL_RS32685 or SEEDSL_RS39090 or SEEDSL_RS28260 or (SEEDSL_RS29805 or WP_000133534.1) or (SEEDSL_RS26385 or SEEDSL_RS28260) | -
Hydrolysis of Prolylglycine | Glycylproline + H2O <-> Glycine + L-proline | cytosol | 3.4.13.18 | (WP_001018214.1 or SEEDSL_RS46515) or SEEDSL_RS26570 or SEEDSL_RS32685 or SEEDSL_RS39090 or SEEDSL_RS28260 or (SEEDSL_RS29805 or WP_000133534.1) or (SEEDSL_RS26385 or SEEDSL_RS28260) | -
Hydrolysis of Glycyl-L-tyrosine | Glycyl-L-tyrosine + H2O <-> Glycine + L-tyrosine | cytosol | 3.4.11.23 | (SEEDSL_RS46515 or WP_001018214.1) or SEEDSL_RS26570 or SEEDSL_RS32685 or SEEDSL_RS39090 or SEEDSL_RS28260 or (WP_000133534.1 or SEEDSL_RS29805) or (SEEDSL_RS28260 or SEEDSL_RS26385) | -
Gly-Cys aminopeptidase | Gly-Cys + H2O -> L-cysteine + Glycine | cytosol | - | (SEEDSL_RS46515 or WP_001018214.1) or SEEDSL_RS26570 or SEEDSL_RS32685 or SEEDSL_RS39090 or SEEDSL_RS28260 or (WP_000133534.1 or SEEDSL_RS29805) or (SEEDSL_RS28260 or SEEDSL_RS26385) | -

Genes: WP_001018214.1, SEEDSL_RS46515, SEEDSL_RS26570, SEEDSL_RS32685, SEEDSL_RS39090, SEEDSL_RS28260, WP_000133534.1, SEEDSL_RS29805, SEEDSL_RS26385